Pathway: Metabolic pathways - Burkholderia multivorans ATCC BAA-247 (part 8 of 10)
KEGG pathway bmul01100
Organism: Burkholderia multivorans ATCC BAA-247 (Prokaryotes > Bacteria > Betaproteobacteria > Burkholderia)
Projected from a reference pathway through KEGG orthologs, so not all of it need apply to this organism.

Further reactions:
Xanthosine 5'-phosphate <=> Xanthosine. Xanthosine 5'-phosphate + H2O <=> Xanthosine + Orthophosphate (R02719, EC 3.1.3.5). Catalysed by 5'/3'-nucleotidase: surE.
Xanthosine <=> Xanthine. Xanthosine + Orthophosphate <=> Xanthine + alpha-D-Ribose 1-phosphate (R02297, EC 2.4.2.1). Catalysed by purine/pyrimidine-nucleoside phosphorylase: NP80_4509.
dGTP <=> dGMP. dGTP + H2O <=> dGMP + Diphosphate (R01855, EC 3.6.1.-). Catalysed by XTP/dITP diphosphohydrolase: rdgB (NP80_1085).
dGTP <=> Deoxyguanosine. dGTP + H2O <=> Deoxyguanosine + Triphosphate (R01856, EC 3.1.5.1). Catalysed by dGTPase: dgt (NP80_439).
Deoxyguanosine <=> dGMP. dGMP + H2O <=> Deoxyguanosine + Orthophosphate (R01968, EC 3.1.3.5). Catalysed by 5'/3'-nucleotidase: surE.
Dihydrofolate <=> Folate. Dihydrofolate + NAD+ <=> Folate + NADH + H+ (R02235, EC 1.5.1.3). Catalysed by dihydrofolate reductase: NP80_1183.
Folate <=> Tetrahydrofolate. Tetrahydrofolate + 2 NAD+ <=> Folate + 2 NADH + 2 H+ (R00937, EC 1.5.1.3). Catalysed by dihydrofolate reductase: NP80_1183.
Tetrahydrofolate <=> 10-Formyltetrahydrofolate. 10-Formyltetrahydrofolate + H2O <=> Formate + Tetrahydrofolate (R00944, EC 3.5.1.10). Catalysed by formyltetrahydrofolate deformylase: purU (NP80_2897), purU (NP80_4976).
Folinic acid <=> 5,10-Methenyltetrahydrofolate. ATP + Folinic acid + H+ <=> ADP + Orthophosphate + 5,10-Methenyltetrahydrofolate (R02301, EC 6.3.3.2). Catalysed by 5-formyltetrahydrofolate cyclo-ligase: NP80_3154.
Tetrahydrofolate <=> 10-Formyltetrahydrofolate. L-Methionyl-tRNA + 10-Formyltetrahydrofolate <=> Tetrahydrofolate + N-Formylmethionyl-tRNA (R03940, EC 2.1.2.9). Catalysed by methionyl-tRNA formyltransferase: NP80_1921, fmt (NP80_50).
Tetrahydrofolate <=> 5,10-Methenyltetrahydrofolate. 5'-Phosphoribosylglycinamide + 5,10-Methenyltetrahydrofolate + H2O <=> 5'-Phosphoribosyl-N-formylglycinamide + Tetrahydrofolate (R04326, EC 2.1.2.2). Catalysed by phosphoribosylglycinamide formyltransferase 1: purN.
Folate <=> Tetrahydrofolate. Tetrahydrofolate + 2 NADP+ <=> Folate + 2 NADPH + 2 H+ (R00940, EC 1.5.1.3). Catalysed by dihydrofolate reductase: NP80_1183.
Dihydrofolate <=> Folate. Dihydrofolate + NADP+ <=> Folate + NADPH + H+ (R02236, EC 1.5.1.3). Catalysed by dihydrofolate reductase: NP80_1183.
L-Methionine <=> Methanethiol. O-Acetyl-L-homoserine + Methanethiol <=> L-Methionine + Acetate (R00651, EC 2.5.1.49). Catalysed by O-acetylhomoserine (thiol)-lyase: NP80_3690.
Methanethiol <=> Hydrogen sulfide. Methanethiol + Oxygen + H2O <=> Hydrogen sulfide + Formaldehyde + Hydrogen peroxide (R01851, EC 1.8.3.4). Catalysed by methanethiol oxidase: NP80_2714.
Thiosulfate <=> Sulfite. Thiosulfate + Cyanide ion <=> Sulfite + Thiocyanate (R01931, EC 2.8.1.1). Catalysed by thiosulfate/3-mercaptopyruvate sulfurtransferase: NP80_3843.
P1,P4-Bis(5'-adenosyl)tetraphosphate <=> ADP. P1,P4-Bis(5'-adenosyl)tetraphosphate + H2O <=> 2 ADP (R00125, EC 3.6.1.41). Catalysed by bis(5'-nucleosyl)-tetraphosphatase (symmetrical): apaH (NP80_881).
AMP <=> Adenine. AMP + H2O <=> Adenine + D-Ribose 5-phosphate (R00182, EC 3.2.2.4). Catalysed by AMP nucleosidase: amn (NP80_3835).
AMP <=> Adenosine. ATP + Adenosine <=> ADP + AMP (R00185, EC 2.7.1.20). Catalysed by adenosine kinase: NP80_637.
Adenosine <=> Adenine. Adenosine + Orthophosphate <=> Adenine + alpha-D-Ribose 1-phosphate (R01561, EC 2.4.2.1). Catalysed by purine-nucleoside/S-methyl-5'-thioadenosine phosphorylase / adenosine deaminase: NP80_1852; purine/pyrimidine-nucleoside phosphorylase: NP80_4509.
AMP <=> Adenine. AMP + Diphosphate <=> Adenine + 5-Phospho-alpha-D-ribose 1-diphosphate (R00190, EC 2.4.2.7). Catalysed by adenine phosphoribosyltransferase: apt (NP80_2900).
3',5'-Cyclic AMP <=> AMP. 3',5'-Cyclic AMP + H2O <=> AMP (R00191, EC 3.1.4.53). Catalysed by 3',5'-cyclic-AMP phosphodiesterase: NP80_1332.
dATP <=> dADP. dATP + Pyruvate <=> dADP + Phosphoenolpyruvate (R01138, EC 2.7.1.40). Catalysed by pyruvate kinase: pyk.
dADP <=> dAMP. ATP + dAMP <=> ADP + dADP (R01547, EC 2.7.4.3). Catalysed by adenylate kinase: adk.
dAMP <=> Deoxyadenosine. dAMP + H2O <=> Deoxyadenosine + Orthophosphate (R02088, EC 3.1.3.5). Catalysed by 5'/3'-nucleotidase: surE.
S-Sulfanylglutathione <=> Sulfite. S-Sulfanylglutathione + Oxygen + H2O <=> Glutathione + Sulfite (R08678, EC 1.13.11.18). Catalysed by sulfur dioxygenase: ethe1 (NP80_3228).
Sulfite <=> Sulfate. Sulfite + Quinone + H2O <=> Sulfate + Hydroquinone (R11487, EC 1.8.5.6). Catalysed by sulfite dehydrogenase (quinone) subunit SoeA: NP80_4096; sulfite dehydrogenase (quinone) subunit SoeB: NP80_4097; sulfite dehydrogenase (quinone) subunit SoeC: NP80_4098.
Dimethyl sulfone <=> Methanesulfonic acid. Dimethyl sulfone + 2 Reduced FMN + 2 Oxygen <=> Methanesulfonic acid + Formaldehyde + 2 FMN + 2 H2O (R10203, EC 1.14.14.35). Catalysed by dimethylsulfone monooxygenase: sfnG (NP80_5310).
Methanesulfonic acid <=> Sulfite. Methanesulfonic acid + Reduced FMN + Oxygen <=> FMN + Sulfite + H2O + Formaldehyde (R10206, EC 1.14.14.34, 1.14.14.5). Catalysed by FMN reductase: NP80_5057, msuE (NP80_5311); alkanesulfonate monooxygenase: ssuD (NP80_1665), NP80_4284.
L-Methionine <=> L-Methionine S-oxide. L-Methionine + Thioredoxin disulfide + H2O <=> L-Methionine S-oxide + Thioredoxin (R02025, EC 1.8.4.14). Catalysed by L-methionine (R)-S-oxide reductase: NP80_1256.
Cob(I)yrinate a,c diamide <=> Adenosyl cobyrinate a,c diamide. Cob(I)yrinate a,c diamide + ATP <=> Adenosyl cobyrinate a,c diamide + Triphosphate (R05220, EC 2.5.1.17). Catalysed by cob(I)alamin adenosyltransferase: NP80_768; cob(I)alamin adenosyltransferase: cobO.
1-(5'-Phosphoribosyl)-5-amino-4-imidazolecarboxamide <=> 5-Amino-4-imidazolecarboxyamide. 1-(5'-Phosphoribosyl)-5-amino-4-imidazolecarboxamide + Diphosphate <=> 5-Amino-4-imidazolecarboxyamide + 5-Phospho-alpha-D-ribose 1-diphosphate (R04378, EC 2.4.2.7). Catalysed by adenine phosphoribosyltransferase: apt.
Hypoxanthine <=> Adenine. Adenine + H2O <=> Hypoxanthine + Ammonia (R01244, EC 3.5.4.2). Catalysed by adenine deaminase: add (NP80_1116).
IMP <=> Hypoxanthine. IMP + Diphosphate <=> Hypoxanthine + 5-Phospho-alpha-D-ribose 1-diphosphate (R01132, EC 2.4.2.8). Catalysed by hypoxanthine phosphoribosyltransferase: NP80_628.
Dimethylallyl diphosphate <=> tRNA containing 6-isopentenyladenosine. Dimethylallyl diphosphate + tRNA adenine <=> Diphosphate + tRNA containing 6-isopentenyladenosine (R01122, EC 2.5.1.75). Catalysed by tRNA dimethylallyltransferase: miaA (NP80_796).
3-Methyl-2-oxobutanoic acid <=> L-Valine. L-Valine + Pyruvate <=> 3-Methyl-2-oxobutanoic acid + L-Alanine (R01215, EC 2.6.1.66). Catalysed by alanine-synthesizing transaminase: NP80_1915.
alpha-D-Glucose <=> D-Fructose (R00878, EC 5.3.1.5). Catalysed by xylose isomerase: xylA (NP80_4409).
D-Fructose <=> D-Fructose 6-phosphate. ATP + D-Fructose <=> ADP + D-Fructose 6-phosphate (R00760, EC 2.7.1.4). Catalysed by fructokinase: NP80_1618, NP80_2738, NP80_3096.
D-Fructose 1-phosphate <=> Glycerone phosphate. D-Fructose 1-phosphate <=> Glycerone phosphate + D-Glyceraldehyde (R02568, EC 4.1.2.13). Catalysed by fructose-bisphosphate aldolase, class II: fba.
D-Mannose <=> D-Mannose 6-phosphate. Protein N(pi)-phospho-L-histidine + D-Mannose <=> Protein histidine + D-Mannose 6-phosphate (R02630, EC 2.7.1.191). Catalysed by mannose PTS system EIIA component: NP80_2978.
alpha-D-Glucose <=> beta-D-Glucose (R01602, EC 5.1.3.3). Catalysed by aldose 1-epimerase: NP80_4411, NP80_5433, NP80_661.
beta-D-Glucose <=> beta-D-Glucose 6-phosphate. ATP + beta-D-Glucose <=> ADP + beta-D-Glucose 6-phosphate (R01600, EC 2.7.1.2). Catalysed by glucokinase: glk.
CTP <=> CMP. CTP + H2O <=> CMP + Diphosphate (R00515, EC 3.6.1.-). Catalysed by nucleoside triphosphate pyrophosphatase: maf (NP80_2422).
CMP <=> Cytidine. CMP + H2O <=> Cytidine + Orthophosphate (R00511, EC 3.1.3.5). Catalysed by 5'/3'-nucleotidase: surE.
Uracil <=> Cytosine. Cytosine + H2O <=> Uracil + Ammonia (R00974, EC 3.5.4.1). Catalysed by cytosine/creatinine deaminase: NP80_4337.
Cytidine <=> Cytosine. Cytidine + Orthophosphate <=> Cytosine + alpha-D-Ribose 1-phosphate (R02296, EC 2.4.2.2). Catalysed by purine/pyrimidine-nucleoside phosphorylase: NP80_4509.
CDP <=> CMP. ATP + CMP <=> ADP + CDP (R00512, EC 2.7.4.25). Catalysed by CMP/dCMP kinase: cmk (NP80_1147).
dCTP <=> dUTP. dCTP + H2O <=> dUTP + Ammonia (R02325, EC 3.5.4.13). Catalysed by dCTP deaminase: dcd (NP80_2577).
dUDP <=> dUMP. ATP + dUMP <=> ADP + dUDP (R02098, EC 2.7.4.9). Catalysed by dTMP kinase: tmk.
D-Lysine <=> 6-Amino-2-oxohexanoate. D-Lysine + 2-Oxo acid <=> 6-Amino-2-oxohexanoate + D-Amino acid (R02851, EC 2.6.1.21). Catalysed by D-alanine transaminase: NP80_3006.
L-Pipecolate <=> Delta1-Piperideine-2-carboxylate. L-Pipecolate + NAD+ <=> Delta1-Piperideine-2-carboxylate + NADH + H+ (R02201, EC 1.5.1.1). Catalysed by 1-piperideine-2-carboxylate/1-pyrroline-2-carboxylate reductase [NAD(P)H]: NP80_4355.
L-Serine <=> D-Serine (R00589, EC 5.1.1.10). Catalysed by amino-acid racemase: NP80_2262.
D-Serine <=> Pyruvate. D-Serine <=> Pyruvate + Ammonia (R00221, EC 4.3.1.18). Catalysed by D-serine dehydratase: NP80_2875.
L-Serine <=> Dehydroalanine. L-Serine <=> Dehydroalanine + H2O (R00590, EC 4.3.1.17). Catalysed by L-serine dehydratase: NP80_267, NP80_5032.
L-Serine <=> 5,10-Methylenetetrahydromethanopterin. L-Serine + 5,6,7,8-Tetrahydromethanopterin <=> 5,10-Methylenetetrahydromethanopterin + Glycine + H2O (R09099, EC 2.1.2.1). Catalysed by glycine hydroxymethyltransferase: glyA2, NP80_818.
D-Glycerate <=> 2-Hydroxy-3-oxopropanoate. D-Glycerate + NAD+ <=> 2-Hydroxy-3-oxopropanoate + NADH + H+ (R01745, EC 1.1.1.60). Catalysed by 2-hydroxy-3-oxopropionate reductase: NP80_1939.
D-Glycerate <=> 2-Hydroxy-3-oxopropanoate. D-Glycerate + NADP+ <=> 2-Hydroxy-3-oxopropanoate + NADPH + H+ (R01747, EC 1.1.1.60). Catalysed by 2-hydroxy-3-oxopropionate reductase: NP80_1939.
N-Acetyl-D-glucosamine <=> N-Acetyl-alpha-D-glucosamine 1-phosphate. N-Acetyl-D-glucosamine + ATP <=> N-Acetyl-alpha-D-glucosamine 1-phosphate + ADP (R08968, EC 2.7.1.162, 2.7.1.-). Catalysed by N-acetylmuramate 1-kinase: NP80_2846.
Chitobiose <=> N-Acetyl-D-glucosamine. Chitobiose + H2O <=> 2 N-Acetyl-D-glucosamine (R00022, EC 3.2.1.52). Catalysed by beta-N-acetylhexosaminidase: NP80_1241.
Uroporphyrinogen I <=> Coproporphyrinogen I. Uroporphyrinogen I <=> Coproporphyrinogen I + 4 CO2 (R04972, EC 4.1.1.37). Catalysed by uroporphyrinogen decarboxylase: hemE.
Protoporphyrin <=> Magnesium protoporphyrin. ATP + Protoporphyrin + Magnesium cation + H2O <=> ADP + Orthophosphate + Magnesium protoporphyrin + 2 H+ (R03877, EC 6.6.1.1). Catalysed by magnesium chelatase subunit I: NP80_1750.
Heme <=> Heme O. Heme + H2O + trans,trans-Farnesyl diphosphate <=> Heme O + Diphosphate (R07411, EC 2.5.1.141). Catalysed by heme o synthase: cyoE (NP80_2953).
Heme O <=> Heme A. Heme O + H2O + 2 Acceptor <=> Heme A + 2 Reduced acceptor (R07412, EC 1.17.99.9). Catalysed by heme a synthase: NP80_2954.
L-Proline <=> 1-Pyrroline-2-carboxylate. L-Proline + NAD+ <=> 1-Pyrroline-2-carboxylate + NADH + H+ (R01246, EC 1.5.1.1). Catalysed by 1-piperideine-2-carboxylate/1-pyrroline-2-carboxylate reductase [NAD(P)H]: NP80_4355.
L-Proline <=> 1-Pyrroline-2-carboxylate. L-Proline + NADP+ <=> 1-Pyrroline-2-carboxylate + NADPH + H+ (R01249, EC 1.5.1.1). Catalysed by 1-piperideine-2-carboxylate/1-pyrroline-2-carboxylate reductase [NAD(P)H]: NP80_4355.
Hydroxyproline <=> L-1-Pyrroline-3-hydroxy-5-carboxylate. Hydroxyproline + NAD+ <=> L-1-Pyrroline-3-hydroxy-5-carboxylate + NADH + H+ (R03291, EC 1.5.1.2). Catalysed by pyrroline-5-carboxylate reductase: proC.
Hydroxyproline <=> L-1-Pyrroline-3-hydroxy-5-carboxylate. Hydroxyproline + NADP+ <=> L-1-Pyrroline-3-hydroxy-5-carboxylate + NADPH + H+ (R03293, EC 1.5.1.2). Catalysed by pyrroline-5-carboxylate reductase: proC.
L-Proline <=> D-Proline (R01255, EC 5.1.1.4). Catalysed by proline racemase: NP80_4358.
alpha-D-Ribose 1-phosphate <=> D-Ribose 5-phosphate (R01057, EC 5.4.2.2). Catalysed by phosphomannomutase / phosphoglucomutase: NP80_900.
UMP <=> UTP. UTP + H2O <=> UMP + Diphosphate (R00662, EC 3.6.1.-). Catalysed by nucleoside triphosphate pyrophosphatase: maf.
UMP <=> Uridine. UMP + H2O <=> Uridine + Orthophosphate (R00963, EC 3.1.3.5). Catalysed by 5'/3'-nucleotidase: surE.
UMP <=> Uracil. UMP + Diphosphate <=> Uracil + 5-Phospho-alpha-D-ribose 1-diphosphate (R00966, EC 2.4.2.9). Catalysed by uracil phosphoribosyltransferase: upp (NP80_2415); pyrimidine operon attenuation protein / uracil phosphoribosyltransferase: NP80_877.
Thiamin diphosphate <=> Thiamin monophosphate. Thiamin diphosphate + H2O <=> Thiamin monophosphate + Orthophosphate (R00615, EC 3.6.1.-). Catalysed by ribosome biogenesis GTPase / thiamine phosphate phosphatase: rsgA.
Thiamin diphosphate <=> Thiamin triphosphate. Thiamin diphosphate + ADP <=> Thiamin triphosphate + AMP (R11319, EC 2.7.4.3). Catalysed by adenylate kinase: adk.
1-Phosphatidyl-D-myo-inositol <=> Inositol 1-phosphate. 1-Phosphatidyl-D-myo-inositol + H2O <=> Inositol 1-phosphate + 1,2-Diacyl-sn-glycerol (R03332, EC 3.1.4.3). Catalysed by phospholipase C: NP80_1272, NP80_3078, NP80_3283, NP80_4346, NP80_5302.
Inositol 1-phosphate <=> myo-Inositol. Inositol 1-phosphate + H2O <=> myo-Inositol + Orthophosphate (R01185, EC 3.1.3.25). Catalysed by myo-inositol-1(or 4)-monophosphatase: NP80_2147.
myo-Inositol <=> 2,4,6/3,5-Pentahydroxycyclohexanone. myo-Inositol + NAD+ <=> 2,4,6/3,5-Pentahydroxycyclohexanone + NADH + H+ (R01183, EC 1.1.1.18). Catalysed by myo-inositol 2-dehydrogenase / D-chiro-inositol 1-dehydrogenase: NP80_1509, iolG (NP80_2821).
2,4,6/3,5-Pentahydroxycyclohexanone <=> 3D-3,5/4-Trihydroxycyclohexane-1,2-dione. 2,4,6/3,5-Pentahydroxycyclohexanone <=> 3D-3,5/4-Trihydroxycyclohexane-1,2-dione + H2O (R02782, EC 4.2.1.44). Catalysed by inosose dehydratase: iolE (NP80_1502), NP80_1510.
3D-3,5/4-Trihydroxycyclohexane-1,2-dione <=> 5-Deoxy-D-glucuronate. 3D-3,5/4-Trihydroxycyclohexane-1,2-dione + H2O <=> 5-Deoxy-D-glucuronate (R08603, EC 3.7.1.22). Catalysed by 3D-(3,5/4)-trihydroxycyclohexane-1,2-dione acylhydrolase (decyclizing): iolD (NP80_1503).
5-Deoxy-D-glucuronate <=> 2-Deoxy-5-keto-D-gluconic acid (R08503, EC 5.3.1.30). Catalysed by 5-deoxy-glucuronate isomerase: iolB (NP80_1501).
Menaquinone <=> Menaquinol. Menaquinone + H+ + NADH <=> Menaquinol + NAD+ (R02964, EC 1.6.5.2). Catalysed by NAD(P)H dehydrogenase (quinone): NP80_3757; NAD(P)H dehydrogenase (quinone): wrbA (NP80_1536), NP80_1624, NP80_4869, wrbA (NP80_5269); NAD(P)H dehydrogenase (quinone): NP80_3491.
4-Hydroxybenzoate <=> 4-Hydroxybenzaldehyde. 4-Hydroxybenzaldehyde + NAD+ + H2O <=> 4-Hydroxybenzoate + NADH + H+ (R01293, EC 1.2.1.28). Catalysed by benzaldehyde dehydrogenase (NAD): NP80_2723.
4-Hydroxybenzoate <=> 3,4-Dihydroxybenzoate. 4-Hydroxybenzoate + Oxygen + NADPH + H+ <=> 3,4-Dihydroxybenzoate + NADP+ + H2O (R01298, EC 1.14.13.2). Catalysed by p-hydroxybenzoate 3-monooxygenase: pobA (NP80_3448).
2-Polyprenyl-6-methoxyphenol <=> 2-Polyprenyl-6-methoxy-1,4-benzoquinone. 2-Polyprenyl-6-methoxyphenol + Oxygen <=> 2-Polyprenyl-6-methoxy-1,4-benzoquinone + H2O (R08773, EC 1.14.13.-). Catalysed by 2-octaprenyl-6-methoxyphenol hydroxylase: NP80_728.
2-Polyprenyl-6-methoxy-1,4-benzoquinone <=> 2-Polyprenyl-3-methyl-6-methoxy-1,4-benzoquinone. 2-Polyprenyl-6-methoxy-1,4-benzoquinone + S-Adenosyl-L-methionine <=> 2-Polyprenyl-3-methyl-6-methoxy-1,4-benzoquinone + S-Adenosyl-L-homocysteine (R08774). Catalysed by demethylmenaquinone methyltransferase / 2-methoxy-6-polyprenyl-1,4-benzoquinol methylase: NP80_2866.
2-Polyprenyl-3-methyl-6-methoxy-1,4-benzoquinone <=> 2-Polyprenyl-3-methyl-5-hydroxy-6-methoxy-1,4-benzoquinone. 2-Polyprenyl-3-methyl-6-methoxy-1,4-benzoquinone + Reduced acceptor + Oxygen <=> 2-Polyprenyl-3-methyl-5-hydroxy-6-methoxy-1,4-benzoquinone + Acceptor + H2O (R08775, EC 1.14.13.-). Catalysed by 3-demethoxyubiquinol 3-hydroxylase: NP80_587.
Links Ubiquinol and Ubiquinone. 2 Ubiquinol + Oxygen + 4 H+ <=> 2 Ubiquinone + 2 H2O + 4 H+ (R11325, EC 7.1.1.7). Catalysed by cytochrome bd ubiquinol oxidase subunit I: cydA (NP80_2934), NP80_3245, NP80_5465, NP80_5581; cytochrome bd ubiquinol oxidase subunit II: cydB (NP80_2935), cydB (NP80_3246), cydB (NP80_5466), cydB (NP80_5582).
Links Ubiquinol and Ubiquinone. 2 Ubiquinol + Oxygen + 8 H+ <=> 2 Ubiquinone + 2 H2O + 8 H+ (R11335, EC 7.1.1.3). Catalysed by cytochrome o ubiquinol oxidase subunit II: cyoA (NP80_2133); cytochrome o ubiquinol oxidase subunit I: cyoB (NP80_2132).
meso-2,6-Diaminoheptanedioate <=> UDP-N-acetylmuramoyl-L-alanyl-gamma-D-glutamyl-meso-2,6-diaminopimelate. ATP + UDP-N-acetylmuramoyl-L-alanyl-D-glutamate + meso-2,6-Diaminoheptanedioate <=> ADP + Orthophosphate + UDP-N-acetylmuramoyl-L-alanyl-gamma-D-glutamyl-meso-2,6-diaminopimelate (R02788, EC 6.3.2.13). Catalysed by UDP-N-acetylmuramoyl-L-alanyl-D-glutamate--2,6-diaminopimelate ligase: murE (NP80_592).
UDP-N-acetylmuramoyl-L-alanyl-gamma-D-glutamyl-meso-2,6-diaminopimelate <=> UDP-N-acetylmuramoyl-L-alanyl-D-glutamyl-6-carboxy-L-lysyl-D-alanyl-D-alanine. ATP + UDP-N-acetylmuramoyl-L-alanyl-gamma-D-glutamyl-meso-2,6-diaminopimelate + D-Alanyl-D-alanine <=> ADP + Orthophosphate + UDP-N-acetylmuramoyl-L-alanyl-D-glutamyl-6-carboxy-L-lysyl-D-alanyl-D-alanine (R04617, EC 6.3.2.10). Catalysed by UDP-N-acetylmuramoyl-tripeptide--D-alanyl-D-alanine ligase: murF (NP80_593).
UDP-N-acetylmuramoyl-L-alanyl-D-glutamyl-6-carboxy-L-lysyl-D-alanyl-D-alanine <=> Undecaprenyl-diphospho-N-acetylmuramoyl-L-alanyl-D-glutamyl-meso-2,6-diaminopimeloyl-D-alanyl-D-alanine. UDP-N-acetylmuramoyl-L-alanyl-D-glutamyl-6-carboxy-L-lysyl-D-alanyl-D-alanine + di-trans,poly-cis-Undecaprenyl phosphate <=> UMP + Undecaprenyl-diphospho-N-acetylmuramoyl-L-alanyl-D-glutamyl-meso-2,6-diaminopimeloyl-D-alanyl-D-alanine (R05630, EC 2.7.8.13). Catalysed by phospho-N-acetylmuramoyl-pentapeptide-transferase: mraY (NP80_594).
Undecaprenyl-diphospho-N-acetylmuramoyl-L-alanyl-D-glutamyl-meso-2,6-diaminopimeloyl-D-alanyl-D-alanine <=> Undecaprenyl-diphospho-N-acetylmuramoyl-(N-acetylglucosamine)-L-alanyl-D-glutamyl-meso-2,6-diaminopimeloyl-D-alanyl-D-alanine. Undecaprenyl-diphospho-N-acetylmuramoyl-L-alanyl-D-glutamyl-meso-2,6-diaminopimeloyl-D-alanyl-D-alanine + UDP-N-acetyl-alpha-D-glucosamine <=> Undecaprenyl-diphospho-N-acetylmuramoyl-(N-acetylglucosamine)-L-alanyl-D-glutamyl-meso-2,6-diaminopimeloyl-D-alanyl-D-alanine + UDP (R05032, EC 2.4.1.227). Catalysed by UDP-N-acetylglucosamine--N-acetylmuramyl-(pentapeptide) pyrophosphoryl-undecaprenol N-acetylglucosamine transferase: murG (NP80_597).
alpha,alpha-Trehalose <=> D-Glucose. alpha,alpha-Trehalose + H2O <=> 2 D-Glucose (R00010, EC 3.2.1.28). Catalysed by alpha,alpha-trehalase: NP80_4804.
UDP-glucose <=> alpha,alpha'-Trehalose 6-phosphate. UDP-glucose + alpha-D-Glucose 6-phosphate <=> UDP + alpha,alpha'-Trehalose 6-phosphate (R02737, EC 2.4.1.15). Catalysed by trehalose 6-phosphate synthase: otsA (NP80_1264), otsA (NP80_2541), otsA (NP80_4432).
alpha,alpha'-Trehalose 6-phosphate <=> alpha,alpha-Trehalose. alpha,alpha'-Trehalose 6-phosphate + H2O <=> alpha,alpha-Trehalose + Orthophosphate (R02778, EC 3.1.3.12). Catalysed by trehalose 6-phosphate phosphatase: otsB (NP80_1263).
UDP-glucose <=> Cellulose. UDP-glucose + Cellulose <=> UDP + Cellulose (R02889, EC 2.4.1.12). Catalysed by cellulose synthase (UDP-forming): bcsA (NP80_1479).
Cellobiose <=> D-Glucose. Cellobiose + H2O <=> 2 D-Glucose (R00306, EC 3.2.1.21). Catalysed by beta-glucosidase: NP80_4223.
Cellodextrin <=> Cellobiose. Cellodextrin + (n-2) H2O <=> (n-2) D-Glucose + Cellobiose (R02887, EC 3.2.1.21). Catalysed by beta-glucosidase: NP80_4223.
beta-D-Glucoside <=> D-Glucose. beta-D-Glucoside + H2O <=> D-Glucose + ROH (R03527, EC 3.2.1.21). Catalysed by beta-glucosidase: NP80_4223.
D-Glucuronolactone <=> D-Glucarate. D-Glucuronolactone + NAD+ + 2 H2O <=> D-Glucarate + NADH + H+ (R02957, EC 1.2.1.3). Catalysed by aldehyde dehydrogenase (NAD+): NP80_2564, NP80_3734, NP80_5221, NP80_5283.
D-Glucarate <=> 5-Dehydro-4-deoxy-D-glucarate. D-Glucarate <=> 5-Dehydro-4-deoxy-D-glucarate + H2O (R02752, EC 4.2.1.40). Catalysed by glucarate dehydratase: gudD (NP80_1269), NP80_334.
5-Dehydro-4-deoxy-D-glucarate <=> 2,5-Dioxopentanoate. 5-Dehydro-4-deoxy-D-glucarate <=> 2,5-Dioxopentanoate + H2O + CO2 (R02279, EC 4.2.1.41). Catalysed by 5-dehydro-4-deoxyglucarate dehydratase: kdgD (NP80_5141).
5-Dehydro-4-deoxy-D-glucarate <=> 2-Hydroxy-3-oxopropanoate. 5-Dehydro-4-deoxy-D-glucarate <=> Pyruvate + 2-Hydroxy-3-oxopropanoate (R02754, EC 4.1.2.20). Catalysed by 2-dehydro-3-deoxyglucarate aldolase: NP80_39.
D-Glucarate <=> 2-Dehydro-3-deoxy-D-glucarate. D-Glucarate <=> 2-Dehydro-3-deoxy-D-glucarate + H2O (R08056, EC 4.2.1.40). Catalysed by glucarate dehydratase: gudD, NP80_334.
2-Dehydro-3-deoxy-L-arabinonate <=> 2,5-Dioxopentanoate. 2-Dehydro-3-deoxy-L-arabinonate <=> 2,5-Dioxopentanoate + H2O (R02278, EC 4.2.1.43). Catalysed by 2-keto-3-deoxy-L-arabinonate dehydratase: araD (NP80_3349).
L-Arabinose <=> L-Arabinono-1,4-lactone. L-Arabinose + NAD+ <=> L-Arabinono-1,4-lactone + NADH + H+ (R01757, EC 1.1.1.376). Catalysed by L-arabinose 1-dehydrogenase: NP80_3348.
L-Arabinono-1,4-lactone <=> L-Arabinonate. L-Arabinono-1,4-lactone + H2O <=> L-Arabinonate (R02526, EC 3.1.1.15). Catalysed by L-arabinonolactonase: NP80_3344.
L-Arabinonate <=> 2-Dehydro-3-deoxy-L-arabinonate. L-Arabinonate <=> 2-Dehydro-3-deoxy-L-arabinonate + H2O (R02522, EC 4.2.1.25). Catalysed by L-arabonate dehydrase: NP80_3351.
L-Arabinose <=> L-Arabinono-1,4-lactone. L-Arabinose + NADP+ <=> L-Arabinono-1,4-lactone + NADPH + H+ (R10787, EC 1.1.1.376). Catalysed by L-arabinose 1-dehydrogenase: NP80_3348.
O-Succinyl-L-homoserine <=> L-Homocysteine. O-Succinyl-L-homoserine + Hydrogen sulfide <=> L-Homocysteine + Succinate (R01288, EC 2.5.1.-). Catalysed by O-succinylhomoserine sulfhydrylase: metZ (NP80_3954).
Toluate <=> cis-1,2-Dihydroxy-4-methylcyclohexa-3,5-diene-1-carboxylate. Toluate + Oxygen + NADPH + H+ <=> cis-1,2-Dihydroxy-4-methylcyclohexa-3,5-diene-1-carboxylate + NADP+ (R05291, EC 1.14.12.-). Catalysed by benzoate/toluate 1,2-dioxygenase subunit alpha: NP80_3316; benzoate/toluate 1,2-dioxygenase subunit beta: benB; benzoate/toluate 1,2-dioxygenase reductase component: NP80_3314.
cis-1,2-Dihydroxy-4-methylcyclohexa-3,5-diene-1-carboxylate <=> 4-Methylcatechol. cis-1,2-Dihydroxy-4-methylcyclohexa-3,5-diene-1-carboxylate + NADP+ <=> 4-Methylcatechol + CO2 + NADPH + H+ (R05293, EC 1.3.1.67). Catalysed by dihydroxycyclohexadiene carboxylate dehydrogenase: NP80_3313.
Indole-3-acetaldehyde <=> Indole-3-acetate. Indole-3-acetaldehyde + NAD+ + H2O <=> Indole-3-acetate + NADH + H+ (R02678, EC 1.2.1.3). Catalysed by aldehyde dehydrogenase (NAD+): NP80_2564, NP80_3734, NP80_5221, NP80_5283.
(Indol-3-yl)acetamide <=> Indole-3-acetate. (Indol-3-yl)acetamide + H2O <=> Indole-3-acetate + Ammonia (R03096, EC 3.5.1.4). Catalysed by amidase: NP80_316, NP80_3637, NP80_4606.
Phenylacetyl-CoA <=> Phenylacetic acid. Phenylacetyl-CoA + H2O <=> Phenylacetic acid + CoA (R09840, EC 3.1.2.-). Catalysed by acyl-CoA thioesterase: paaD (NP80_573).
3-Oxoadipyl-CoA <=> 3-Oxoadipate. Succinyl-CoA + 3-Oxoadipate <=> Succinate + 3-Oxoadipyl-CoA (R02990, EC 2.8.3.6). Catalysed by 3-oxoadipate CoA-transferase, alpha subunit: pcaI (NP80_3449); 3-oxoadipate CoA-transferase, beta subunit: pcaJ (NP80_3450).
3-Oxoadipate <=> 2-Maleylacetate. 3-Oxoadipate + NAD+ <=> 2-Maleylacetate + NADH + H+ (R02988, EC 1.3.1.32). Catalysed by maleylacetate reductase: NP80_5273, NP80_5282.
3-Oxoadipate <=> 2-Maleylacetate. 3-Oxoadipate + NADP+ <=> 2-Maleylacetate + NADPH + H+ (R02989, EC 1.3.1.32). Catalysed by maleylacetate reductase: NP80_5273, NP80_5282.
3,4-Dihydroxyphenylacetaldehyde <=> 3,4-Dihydroxyphenylacetate. 3,4-Dihydroxyphenylacetaldehyde + NAD+ + H2O <=> 3,4-Dihydroxyphenylacetate + NADH + H+ (R03300, EC 1.2.1.39). Catalysed by phenylacetaldehyde dehydrogenase: NP80_4727, NP80_4955.
L-Formylkynurenine <=> Formylanthranilate. L-Formylkynurenine + H2O <=> Formylanthranilate + L-Alanine (R03936, EC 3.7.1.3). Catalysed by kynureninase: kynU.
Formylanthranilate <=> Anthranilate. Formylanthranilate + H2O <=> Formate + Anthranilate (R00988, EC 3.5.1.9). Catalysed by arylformamidase: kynB.
Anthranilate <=> L-Kynurenine. L-Kynurenine + H2O <=> Anthranilate + L-Alanine (R00987, EC 3.7.1.3). Catalysed by kynureninase: kynU.
3-Hydroxyanthranilate <=> Cinnavalininate. 2 3-Hydroxyanthranilate + 4 Oxygen <=> Cinnavalininate + 2 Superoxide + 2 Hydrogen peroxide + 2 H+ (R02670, EC 1.11.1.21, 1.11.1.6). Catalysed by catalase: NP80_1409, NP80_146; catalase-peroxidase: katG.
Nicotinate D-ribonucleotide <=> Nicotinate. Nicotinate D-ribonucleotide + Diphosphate + ADP + Orthophosphate <=> Nicotinate + 5-Phospho-alpha-D-ribose 1-diphosphate + ATP + H2O + H+ (R01724, EC 6.3.4.21). Catalysed by nicotinate phosphoribosyltransferase: pncB (NP80_1203).
Nicotinate <=> Nicotinamide. Nicotinamide + H2O <=> Nicotinate + Ammonia (R01268, EC 3.5.1.19). Catalysed by nicotinamidase/pyrazinamidase: NP80_1965.
Nicotinate D-ribonucleotide <=> Nicotinate D-ribonucleoside. Nicotinate D-ribonucleotide + H2O <=> Nicotinate D-ribonucleoside + Orthophosphate (R03346, EC 3.1.3.5). Catalysed by 5'/3'-nucleotidase: surE.
NAD+ <=> NADP+. ATP + NAD+ <=> ADP + NADP+ (R00104, EC 2.7.1.23). Catalysed by NAD+ kinase: NP80_778.
NAD+ <=> NADP+. NADPH + NAD+ + H+ <=> NADP+ + NADH + H+ (R13176, EC 7.1.1.1). Catalysed by proton-translocating NAD(P)+ transhydrogenase subunit alpha: NP80_734, NP80_735; proton-translocating NAD(P)+ transhydrogenase subunit beta: NP80_736.
dGDP <=> dGTP. dGTP + Pyruvate <=> dGDP + Phosphoenolpyruvate (R01858, EC 2.7.1.40). Catalysed by pyruvate kinase: pyk.
dGDP <=> dGMP. ATP + dGMP <=> ADP + dGDP (R02090, EC 2.7.4.8). Catalysed by guanylate kinase: gmk.
dCDP <=> dCMP. ATP + dCMP <=> ADP + dCDP (R01665, EC 2.7.4.25). Catalysed by CMP/dCMP kinase: cmk.
L-Alanine <=> Pyruvate. L-Alanine + NAD+ + H2O <=> Pyruvate + Ammonia + NADH + H+ (R00396, EC 1.4.1.1). Catalysed by alanine dehydrogenase: ald (NP80_4248).
L-Alanine <=> D-Alanine (R00401, EC 5.1.1.1). Catalysed by alanine racemase: alr (NP80_2097), alr (NP80_4116).
(1R,6S)-1,6-Dihydroxycyclohexa-2,4-diene-1-carboxylate <=> Benzoate. Benzoate + NADPH + H+ + Oxygen <=> (1R,6S)-1,6-Dihydroxycyclohexa-2,4-diene-1-carboxylate + NADP+ (R05622, EC 1.14.12.10). Catalysed by benzoate/toluate 1,2-dioxygenase subunit alpha: NP80_3316; benzoate/toluate 1,2-dioxygenase subunit beta: benB; benzoate/toluate 1,2-dioxygenase reductase component: NP80_3314.
Formate <=> CO2. Formate + NAD+ <=> H+ + CO2 + NADH (R00519, EC 1.17.1.9). Catalysed by formate dehydrogenase: fdh (NP80_5487); formate dehydrogenase major subunit: NP80_1126, NP80_3969, fdnG (NP80_3970); formate dehydrogenase iron-sulfur subunit: NP80_1127, fdxH (NP80_3971); formate dehydrogenase subunit delta: NP80_1125; formate dehydrogenase subunit gamma: NP80_1128, NP80_3972.
4-Guanidinobutanamide <=> 4-Guanidinobutanoate. 4-Guanidinobutanamide + H2O <=> 4-Guanidinobutanoate + Ammonia (R03180, EC 3.5.1.4). Catalysed by amidase: NP80_316, NP80_3637, NP80_4606.
4-Guanidinobutanoate <=> 4-Aminobutanoate. 4-Guanidinobutanoate + H2O <=> 4-Aminobutanoate + Urea (R01990, EC 3.5.3.7). Catalysed by guanidinobutyrase: speB (NP80_3537), speB (NP80_5107).
L-Arginine <=> D-Arginine (R00567, EC 5.1.1.10). Catalysed by amino-acid racemase: NP80_2262.
D-Arginine <=> 5-Guanidino-2-oxopentanoate. D-Arginine + 2-Oxo acid <=> 5-Guanidino-2-oxopentanoate + D-Amino acid (R02924, EC 2.6.1.21). Catalysed by D-alanine transaminase: NP80_3006.
